One subsystem of Path2Models BMID000000141099, a genome-scale metabolic model of Geobacillus sp. (strain WCH70): 20 reactions and 33 genes.
The model assigns no subsystems; reactions are grouped by the KEGG pathway of their KEGG reaction, so a group may be only a fragment of its pathway. Arrows are two-way because the pipeline did not curate directions.

reaction | equation | compartment | EC | gene rule | PMID
pyruvate:pyruvate acetaldehydetransferase (decarboxylating) | H(+) + 2 pyruvate <-> CO(2) + 2-acetyllactate | intracellular | 2.2.1.6, 4.1.3.18 | GWCH70_0382 or GWCH70_2595 or GWCH70_2596 or MetaCyc_GH2C_2690_MONOMER or MetaCyc_GH2C_2691_MONOMER | -
2,3-Dihydroxy-3-methylbutanoate:NADP+ oxidoreductase (isomerizing) | H(+) + 2-acetyllactate + NADPH <-> NADP(+) + 2,3-dihydroxy-3-methylbutanoate | intracellular | 1.1.1.86 | GWCH70_2594 or MetaCyc_GH2C_2689_MONOMER | -
2,3-Dihydroxy-3-methylbutanoate hydro-lyase | 2,3-dihydroxy-3-methylbutanoate <-> H2O + 3-methyl-2-oxobutanoate | intracellular | 4.2.1.9 | GWCH70_2014 or MetaCyc_GH2C_2099_MONOMER | -
L-Valine:2-oxoglutarate aminotransferase | 3-methyl-2-oxobutanoate + L-glutamate <-> L-valine zwitterion + 2-oxoglutarate | intracellular | 2.6.1.42, 2.6.1.6 | GWCH70_2597 or GWCH70_2308 or MetaCyc_GH2C_2692_MONOMER | -
5,10-Methylenetetrahydrofolate:3-methyl-2-oxobutanoate hydroxymethyltransferase | (6R)-5,10-methylenetetrahydrofolate + H2O + 3-methyl-2-oxobutanoate <-> (6S)-5,6,7,8-tetrahydrofolate + 2-dehydropantoate | intracellular | 2.1.2.11 | GWCH70_2118 or MetaCyc_GH2C_2213_MONOMER | -
(R)-Pantoate:NADP+ 2-oxidoreductase | H(+) + NADPH + 2-dehydropantoate <-> NADP(+) + (R)-pantoate | intracellular | 1.1.1.169 | GWCH70_0600 or GWCH70_1009 or MetaCyc_GH2C_685_MONOMER or MetaCyc_GH2C_1093_MONOMER | -
(R)-Pantoate:beta-alanine ligase (AMP-forming) | H(+) + diphosphate(3-) + AMP + (R)-pantothenate <-> beta-alanine zwitterion + ATP + (R)-pantoate | intracellular | 6.3.2.1 | GWCH70_2117 or MetaCyc_GH2C_2212_MONOMER | -
L-aspartate 1-carboxy-lyase (beta-alanine-forming) | H(+) + L-aspartate(1-) <-> CO(2) + beta-alanine zwitterion | intracellular | 4.1.1.11, 4.1.1.15 | GWCH70_2116 or MetaCyc_GH2C_2211_MONOMER | -
Pantothenate amidohydrolase | H2O + (R)-pantothenate <-> beta-alanine zwitterion + (R)-pantoate | intracellular | 3.5.1.22 | GWCH70_2117 | -
N-[(R)-4'-Phosphopantothenoyl]-L-cysteine carboxy-lyase | H(+) + N-[(R)-4-phosphonatopantothenoyl]-L-cysteinate <-> CO(2) + D-pantetheine 4'-phosphate | intracellular | 4.1.1.36 | GWCH70_1060 or MetaCyc_GH2C_1144_MONOMER | -
ATP:pantothenate 4'-phosphotransferase | H(+) + D-pantetheine 4'-phosphate + ADP <-> pantetheine + ATP | intracellular | 2.7.1.33, 2.7.1.34 | GWCH70_0065 | -
ATP:pantetheine-4'-phosphate adenylyltransferase | H(+) + ATP + D-pantetheine 4'-phosphate <-> diphosphate(3-) + 3'-dephospho-CoA(2-) | intracellular | 2.7.7.3 | GWCH70_1000 or MetaCyc_GH2C_1084_MONOMER | -
ATP:dephospho-CoA 3'-phosphotransferase | H(+) + CoA + ADP <-> ATP + 3'-dephospho-CoA(2-) | intracellular | 2.7.1.24 | GWCH70_2671 or MetaCyc_GH2C_2767_MONOMER | -
Dephospho-CoA nucleotidohydrolase | H2O + 3'-dephospho-CoA(2-) <-> 2 H(+) + AMP + D-pantetheine 4'-phosphate | intracellular | 3.6.1.9 | GWCH70_1000 | -
[Acyl-carrier-protein] 4'-pantetheine-phosphohydrolase | H2O + holo-[acyl-carrier protein] <-> apo-[acyl-carrier protein] + D-pantetheine 4'-phosphate | intracellular | 3.1.4.14 | MetaCyc_GH2C_1892_MONOMER | -
CoA:apo-[acyl-carrier-protein] pantetheinephosphotransferase | CoA + apo-[acyl-carrier protein] <-> adenosine 3',5'-bisphosphate + holo-[acyl-carrier protein] | intracellular | 2.7.8.-, 2.7.8.7 | GWCH70_0208 or MetaCyc_GH2C_249_MONOMER | -
(R)-4'-Phosphopantothenate:L-cysteine ligase | H(+) + diphosphate(3-) + AMP + N-[(R)-4-phosphonatopantothenoyl]-L-cysteinate <-> ATP + (R)-4'-phosphopantothenate + L-cysteine zwitterion | intracellular | 6.3.2.5 | GWCH70_1060 | -
(R)-4'-Phosphopantothenate:L-cysteine ligase | (R)-4'-phosphopantothenate + L-cysteine zwitterion + CTP(3-) <-> H(+) + diphosphate(3-) + CMP + N-[(R)-4-phosphonatopantothenoyl]-L-cysteinate | intracellular | 6.3.2.5 | GWCH70_1060 or MetaCyc_GH2C_1144_MONOMER | -
ATP:pantothenate 4'-phosphotransferase | H(+) + N-[(R)-4-phosphonatopantothenoyl]-L-cysteinate + ADP <-> ATP + N-[(R)-pantothenoyl]-L-cysteinate | intracellular | 2.7.1.33 | GWCH70_0065 | -
ATP:pantothenate 4'-phosphotransferase | H(+) + (R)-4'-phosphopantothenate + ADP <-> ATP + (R)-pantothenate | intracellular | 2.7.1.33 | GWCH70_0065 or MetaCyc_GH2C_79_MONOMER | -

Subsystem: Pantothenate and CoA biosynthesis